One subsystem of 1778.15 (emmamglass/ProbioticsAndWomensHealth), a genome-scale metabolic model of Mycobacterium gordonae: 6 reactions and 15 genes.
The model file names no subsystems; reactions are grouped by the subsystem or pathway that their identifiers have in BiGG, VMH, KEGG or MetaCyc, so a group may be only a fragment of its pathway.
Identifiers like rva:Rvan_0451 are KEGG genes, often of other species, which seem to stand in for this genome's matching genes.

1. 2-phenylacetamide hydro-lyase (nitrile-forming), EC 4.2.1.84
   Benzyl cyanide + H2O <-> 2-Phenylacetamide  (cytosol)
   Genes: rva:Rvan_0451 or shy:SHJG_0832

2. Nitrile hydratase, EC 4.2.1.84
   Vinyl cyanide + H2O <-> Acrylamide  (cytosol)
   Genes: rva:Rvan_0451 or shy:SHJG_0832

3. Acrylamidase, EC 3.5.1.4
   H2O + Acrylamide -> NH3 + Acrylate  (cytosol)
   Genes: mcx:BN42_50035 or mnv:MNVI_08360 or lagg:B0E33_10030 or vei:Veis_0353 or mjl:Mjls_5672 or mmi:MMAR_3673 or mcx:BN42_40883 or mkn:MKAN_06715

4. rxn03799, EC 2.8.3.12
   Acetyl-CoA + Acrylate <-> Acetate + Acrylyl-CoA  (cytosol)
   Genes: mao:MAP4_3352 or sini:GT972_08450

5. rxn03704, EC 1.13.11.2
   3-Vinylcatechol + O2 -> H+ + 2-Hydroxy-6-oxoocta-2,4,7-trienoate  (cytosol)
   Genes: reu:Reut_B5807

6. 2-Hydroxy-6-oxoocta-2,4,7-trienoate formylhydrolase, EC 3.7.1.9
   2-Hydroxy-6-oxoocta-2,4,7-trienoate + H2O -> Acrylate + Oxopent-4-enoate + H+  (cytosol)
   Genes: fla:SY85_23985 or mir:OCQ_07550

Subsystem: Styrene degradation